protocatechuate degradation I (meta-cleavage pathway) in an organism or community that the file does not name
Subsystem of A_muciniphila_BAA835 (cumbof/muODE), a genome-scale metabolic model of an organism or community that the file does not name. It holds 4 reactions and 2 genes.

reaction | equation | compartment | EC | gene rule | PMID
rxn00162_c0: oxaloacetate carboxy-lyase (pyruvate-forming) | H+ + Oxaloacetate -> CO2 + Pyruvate | cytosol | 1.1.1.40 | NC_010655_1_2041 or NC_010655_1_2116 | -
rxn15044_c0: D-4-Hydroxy-2-oxoglutarate glyoxylate-lyase | (2R)-2-hydroxy-4-oxopentanedioate <-> Pyruvate + Glyoxalate | cytosol | 4.1.1.112 | NC_010655_1_2041 | -
rxn00164_c0: 2-Hydroxyethylenedicarboxylate carboxy-lyase (pyruvate-forming) | H+ + enol-Oxaloacetate -> CO2 + Pyruvate | cytosol | 4.1.1.112 | NC_010655_1_2041 | -
rxn00736_c0: methyloxaloacetate carboxy-lyase (2-oxobutanoate-forming) | H+ + Methyloxaloacetate -> CO2 + 2-Oxobutyrate | cytosol | 4.1.1.112 | NC_010655_1_2041 | -

Genes: NC_010655_1_2041, NC_010655_1_2116